GCA_003697165.2 (dienerlab/2026_strain_course): PWY2
Organism: an organism or community that the file does not name
4 reactions and 3 genes.

1. hydrogen-peroxide:hydrogen-peroxide oxidoreductase (rxn00006_c0), EC 1.11.1.6, 1.11.1.21
   2 H2O2 → 2 H2O + O2  (cytosol)
   Genes: CP033092_2_2155 or CP033092_2_33 or CP033092_2_4341

2. methanol:hydrogen-peroxide oxidoreductase (rxn00427_c0), EC 1.11.1.6, 1.11.1.21
   H2O2 + Methanol → 2 H2O + Formaldehyde  (cytosol)
   Genes: CP033092_2_2155 or CP033092_2_33 or CP033092_2_4341

3. Hydorogen-peroxide:hydrogen-peroxide oxidoreductase (rxn01932_c0), EC 1.11.1.6, 1.11.1.21
   3 O2 + 2 3-Hydroxyanthranilate → 3 H2O2 + Cinnavalininate  (cytosol)
   Genes: CP033092_2_2155 or CP033092_2_33 or CP033092_2_4341

4. Hydorogen-peroxide:hydrogen-peroxide oxidoreductase (rxn11962_c0), EC 1.11.1.6, 1.11.1.21
   4 O2 + 2 3-Hydroxyanthranilate → 2 H+ + 2 H2O2 + 2 O2- + Cinnavalininate  (cytosol)
   Genes: CP033092_2_2155 or CP033092_2_33 or CP033092_2_4341

Genes: CP033092_2_2155, CP033092_2_33, CP033092_2_4341